Alanine and Aspartate Metabolism in an organism or community that the file does not name
Subsystem of target_model_Cluster19_t1pks (kaist-sbml/gem), a genome-scale metabolic model of an organism or community that the file does not name. It holds 7 reactions and 22 genes.

1. L-alanine dehydrogenase, EC 1.4.1.1
   H2O + L-Alanine + NAD+ => Ammonium + Pyruvate + H+ + NADH  (cytoplasm)
   Genes: SAP1_RS33545

2. L-alanine transaminase, EC 2.6.1.2
   L-Alanine + 2-Oxoglutarate <=> L-Glutamate + Pyruvate  (cytoplasm)
   Genes: SAP1_RS17065 or SAP1_RS25410 or SAP1_RS10605

3. 3-Aminopropanoate:2-oxoglutarate aminotransferase
   2-Oxoglutarate + beta-Alanine <=> Malonate semialdehyde + L-Glutamate  (cytoplasm)
   Genes: SAP1_RS23595 or SAP1_RS11990 or SAP1_RS10325 or SAP1_RS36625 or SAP1_RS17755 or SAP1_RS13505 or SAP1_RS12905 or SAP1_RS34840 or SAP1_RS08745 or SAP1_RS13645 or SAP1_RS36875 or SAP1_RS23595 or SAP1_RS11990 or SAP1_RS10325 or SAP1_RS36625 or SAP1_RS17755 or SAP1_RS13505 or SAP1_RS12905 or SAP1_RS08745 or SAP1_RS13645 or SAP1_RS36875 or SAP1_RS36525

4. aspartate transaminase, EC 2.6.1.1
   L-Aspartate + 2-Oxoglutarate <=> L-Glutamate + Oxaloacetate  (cytoplasm)
   Genes: SAP1_RS17065 or SAP1_RS23410 or SAP1_RS25410 or SAP1_RS10605

5. alanine racemase, EC 5.1.1.1
   L-Alanine <=> D-Alanine  (cytoplasm)
   Genes: SAP1_RS25710

6. asparagine synthase (glutamine-hydrolysing), EC 6.3.5.4
   H2O + L-Aspartate + L-Glutamine + ATP => H+ + Diphosphate + AMP + L-Asparagine + L-Glutamate  (cytoplasm)
   Genes: SCO0386

7. L-aspartate oxidase, EC 1.4.3.16, 1.4.3.2
   H2O + O2 + L-Aspartate => Oxaloacetate + Ammonium + Hydrogen peroxide  (cytoplasm)
   Genes: SAP1_RS24285 or SAP1_RS17635 or SAP1_RS16530

Genes: SAP1_RS33545, SAP1_RS25710, SAP1_RS17065, SAP1_RS25410, SAP1_RS10605, SAP1_RS23595, SAP1_RS11990, SAP1_RS10325, SAP1_RS36625, SAP1_RS17755, SAP1_RS13505, SAP1_RS12905, SAP1_RS34840, SAP1_RS08745, SAP1_RS13645, SAP1_RS36875, SAP1_RS36525, SCO0386, SAP1_RS24285, SAP1_RS17635, SAP1_RS16530, SAP1_RS23410